Cardiolipin Biosynthesis CL(18:4(6Z,9Z,12Z,15Z)/18:1(9Z)/18:0/20:2(11Z,14Z)) (SMP0297772)

Organism: Mus musculus
Category: Metabolite Pathway / Metabolic

Reactions among these elements
1. Dihydroxyacetone phosphate + NADH => Glycerol 3-phosphate + NAD; catalyst: Glycerol-3-phosphate dehydrogenase [NAD(+)], cytoplasmic (Gpd1)
2. Stearidonoyl-CoA + Glycerol 3-phosphate => Coenzyme A + LysoPA(18:4(6Z,9Z,12Z,15Z)/0:0); catalyst: Glycerol-3-phosphate acyltransferase (Gpam)

Proteins
Glycerol-3-phosphate dehydrogenase [NAD(+)], cytoplasmic (Gpd1, P13707); Glycerol-3-phosphate dehydrogenase [NAD(+)], cytoplasmic (Gpd1, Q5DTS5); 1-Acyl-sn-glycerol-3-phosphate acyltransferase epsilon (Agpat5, Q9D1E8); 1-acyl-sn-glycerol-3-phosphate acyltransferase epsilon (Agpat5, Q8CGN6); Phosphatidate cytidylyltransferase 2 (Cds2, Q99L43); Phosphatidate cytidylyltransferase 2 (Cds2, Q6NSU1); CDP-diacylglycerol--glycerol-3-phosphate 3-phosphatidyltransferase, mitochondrial (Pgs1, Q8BHF7); CDP-diacylglycerol--glycerol-3-phosphate 3-phosphatidyltransferase, mitochondrial (Pgs1, Q8R4R7); Phosphatidylglycerophosphatase and protein-tyrosine phosphatase 1 (Ptpmt1, Q66GT5); Phosphatidylglycerophosphatase and protein-tyrosine phosphatase 1 (Ptpmt1, Q9D622); Glycerol-3-phosphate acyltransferase; Cardiolipin synthase

Genes in the diagram
Gpam, Crls1

Metabolites
Coenzyme A; Cytidine monophosphate; Cytidine triphosphate; Dihydroxyacetone phosphate; Glycerol 3-phosphate; Hydrogen Ion; LysoPA(18:4(6Z,9Z,12Z,15Z)/0:0); NAD; NADH; Oleoyl-CoA; PA(18:4(6Z,9Z,12Z,15Z)/18:1(9Z)); PG(16:0/16:0); Phosphate; Pyrophosphate; Stearidonoyl-CoA; Water

Summary
Cardiolipin (CL) is an important component of the inner mitochondrial membrane where it constitutes about 20% of the total lipid composition. It is essential for the optimal function of numerous enzymes that are involved in mitochondrial energy metabolism (Wikipedia). Cardiolipin biosynthesis occurs mainly in the mitochondria, but there also exists an alternative synthesis route for CDP-diacylglycerol that takes place in the endoplasmic reticulum. This second route may supplement this pathway. All membrane-localized enzymes are coloured dark green in the image. First, dihydroxyacetone phosphate (or glycerone phosphate) from glycolysis is used by the cytosolic enzyme glycerol-3-phosphate dehydrogenase [NAD(+)] to synthesize sn-glycerol 3-phosphate. Second, the mitochondrial outer membrane enzyme glycerol-3-phosphate acyltransferase esterifies an acyl-group to the sn-1 position of sn-glycerol 3-phosphate to form 1-acyl-sn-glycerol 3-phosphate (lysophosphatidic acid or LPA). Third, the enzyme 1-acyl-sn-glycerol-3-phosphate acyltransferase converts LPA into phosphatidic acid (PA or 1,2-diacyl-sn-glycerol 3-phosphate) by esterifying an acyl-group to the sn-2 position of the glycerol backbone. PA is then transferred to the inner mitochondrial membrane to continue cardiolipin synthesis. Fourth, magnesium-dependent phosphatidate cytidylyltransferase catalyzes the conversion of PA into CDP-diacylglycerol. Fifth, CDP-diacylglycerol--glycerol-3-phosphate 3-phosphatidyltransferase synthesizes phosphatidylglycerophosphate (PGP). Sixth, phosphatidylglycerophosphatase and protein-tyrosine phosphatase dephosphorylates PGP to form phosphatidylglycerol (PG). Last, cardiolipin synthase catalyzes the synthesis of cardiolipin by transferring a phosphatidyl group from a second CDP-diacylglycerol to PG. It requires a divalent metal cation cofactor.

References
PMID 3027100, PMID 3755721, PMID 3015943, PMID 1721057, PMID 16682971, PMID 16141072